Organism: Saccharomyces cerevisiae S288C
Source: YMDB

Proteins:
Probable 1-acyl-sn-glycerol-3-phosphate acyltransferase (SLC1, YDL052C, P33333); Glycerol-3-phosphate O-acyltransferase 1 (GPT1, YBL011W, P32784); Glycerol-3-phosphate O-acyltransferase 2 (GPT2, YKR067W, P36148); Lysophospholipid acyltransferase (ALE1, YOR175C, Q08548); CDP-diacylglycerol--glycerol-3-phosphate 3-phosphatidyltransferase (PGS1, YCL004W, P25578); Phosphatidate cytidylyltransferase (CDS1, YBR029C, P38221); Cardiolipin synthase (CRD1, YDL142C, Q07560); Lipase 5 (TGL5, YOR081C, Q12043); Lipase 4 (TGL4, YKR089C, P36165); Phosphatidylglycerophosphatase GEP4, mitochondrial (GEP4, YHR100C, P38812); Taz1p (N1NWI7); Cld1p (N1P9W4); Mitochondrial distribution and morphology protein 35 (MDM35, YKL053C-A, O60200); Mitochondrial distribution and morphology protein 10 (MDM10, YAL010C, P18409); Maintenance of mitochondrial morphology protein 1 (MMM1, YLL006W, P41800); Mitochondrial distribution and morphology protein 34 (MDM34, YGL219C, P53083); Phosphatidate cytidylyltransferase, mitochondrial (TAM41, YGR046W, P53230); Protein UPS1, mitochondrial (UPS1, YLR193C, Q05776); Lysophosphatidic acid:oleoyl-CoA acyltransferase 1 (LOA1, YPR139C, Q06508); Mitochondrial distribution and morphology protein 12 (MDM12, YOL009C, Q92328)

Metabolites:
Coenzyme A; Glycerol 3-phosphate; Pyrophosphate; LPA(16:0/0:0); Cytidine triphosphate; Palmityl-CoA; Dihydroxyacetone phosphate; Cytidine monophosphate; NADPH; NADP; hexadec-2-enoyl-CoA; palmitoyl-CoA; hydron; water; phosphate; PA(12:0/16:0); PA(16:0/16:1(9Z)); CL(12:0/16:0/16:1(9Z)/26:1(9Z)); 1-MLCL(0:0/12:0/16:0/16:1(9Z)); 2-MLCL(12:0/16:0/16:1(9Z)/0:0); CDP-DG(12:0/16:0); CDP-DG(16:1(9Z)/26:1(9Z)); PGP(16:0/16:0); PG(16:0/16:0); Glycerone phosphate

Reactions of these enzymes among the pathway's metabolites:
1. PA(12:0/16:0) + Hydrogen Ion + Cytidine triphosphate => Pyrophosphate + CDP-DG(12:0/16:0); enzyme: Phosphatidate cytidylyltransferase (CDS1), Phosphatidate cytidylyltransferase, mitochondrial (TAM41)
2. CDP-DG(12:0/16:0) + Glycerol 3-phosphate => PGP(16:0/16:0) + Hydrogen Ion + Cytidine monophosphate; enzyme: CDP-diacylglycerol--glycerol-3-phosphate 3-phosphatidyltransferase (PGS1)
3. PGP(16:0/16:0) + water => phosphate + PG(16:0/16:0); enzyme: Phosphatidylglycerophosphatase GEP4, mitochondrial (GEP4)
4. PG(16:0/16:0) + CDP-DG(16:1(9Z)/26:1(9Z)) => Cytidine monophosphate + Hydrogen Ion + CL(12:0/16:0/16:1(9Z)/26:1(9Z)); enzyme: Cardiolipin synthase (CRD1)
5. CL(12:0/16:0/16:1(9Z)/26:1(9Z)) => 1-MLCL(0:0/12:0/16:0/16:1(9Z)); enzyme: Cld1p (N1P9W4)
6. 2-MLCL(12:0/16:0/16:1(9Z)/0:0) => CL(12:0/16:0/16:1(9Z)/26:1(9Z)); enzyme: Taz1p (N1NWI7)

Pathway: Cardiolipin Biosynthesis CL(12:0/16:0/16:1(9Z)/26:1(9Z)) (PW007209)